Oscillatoria-nigro-viridis (paromita98/RECONSTRUCTION-OF-GENOME-SCALE-METABOLIC-MODEL): L-aspartate degradation III (anaerobic)
Organism: an organism or community that the file does not name
4 reactions and 2 genes.

1. L-Glutamate:ammonia ligase (ADP-forming), EC 6.3.1.2
   NH3 + ATP + L-Glutamate -> Phosphate + H+ + ADP + L-Glutamine  (cytosol)
   Genes: NC_019729_1_6347854_6346442

2. L-Aspartate ammonia-lyase, EC 4.3.1.1
   L-Aspartate -> NH3 + Fumarate  (cytosol)
   Genes: NC_019729_1_2563492_2564856

3. glutamine synthetase, putative, EC 6.3.1.2
   NH3 + ATP + Undecaprenyl-diphospho-N-acetylmuramoyl-(N-acetylglucosamine)-L-alanyl-D-glutamyl-L-lysyl-D-alanyl-D-alanine -> Phosphate + H+ + ADP + Undecaprenyl-diphospho-N-acetylmuramoyl-(N-acetylglucosamine)-L-alanyl-D-glutaminyl-L-lysyl-D-alanyl-D-alanine  (cytosol)
   Genes: NC_019729_1_6347854_6346442

4. glutamine synthetase, putative, EC 6.3.1.2
   NH3 + ATP + Undecaprenyl-diphospho-N-acetylmuramoyl--N-acetylglucosamine-L-ala-D-glu-meso-2-6-diaminopimeloyl-D-ala-D-ala -> Phosphate + H+ + ADP + Undecaprenyl-diphospho-N-acetylmuramoyl-(N-acetylglucosamine)-L-alanyl-D-glutaminyl-meso-2,6-diaminopimeloyl-D-alanyl-D-alanine  (cytosol)
   Genes: NC_019729_1_6347854_6346442

Genes: NC_019729_1_6347854_6346442, NC_019729_1_2563492_2564856